Lactobacillus_delbrueckii_subsp_bulgaricus_ATCC_BAA_365 (opencobra/cobratoolbox): Fatty acid oxidation
Organism: Lactobacillus delbrueckii
8 reactions and 4 genes.

reaction | equation | compartment | EC | gene rule | PMID
ACACT2r: acetyl-CoA C-acyltransferase (butanoyl-CoA) (r) | Acetyl-CoA + Butanoyl-CoA ⇌ CoA + 3-Oxohexanoyl-CoA | cytosol | 2.3.1.16, 2.3.1.9 | 321956.5.peg.714 or 321956.5.peg.714 | -
ACACT3r: acetyl-CoA C-acyltransferase (hexanoyl-CoA) (r) | Acetyl-CoA + Hexanoyl-CoA (n-C6:0CoA) ⇌ CoA + 3-Oxooctanoyl-CoA | cytosol | 2.3.1.9 | 321956.5.peg.714 | -
ACACT4r: acetyl-CoA C-acyltransferase (octanoyl-CoA) (r) | Acetyl-CoA + Octanoyl-CoA (n-C8:0CoA) ⇌ CoA + 3-Oxodecanoyl-CoA | cytosol | 2.3.1.16, 2.3.1.9 | 321956.5.peg.714 | -
ACACT5r: acetyl-CoA C-acyltransferase (decanoyl-CoA) (r) | Acetyl-CoA + Decanoyl-CoA (n-C10:0CoA) ⇌ CoA + 3-Oxododecanoyl-CoA | cytosol | 2.3.1.9 | 321956.5.peg.714 | -
ACACT6r: acetyl-CoA C-acyltransferase (dodecanoyl-CoA) (r) | Acetyl-CoA + Dodecanoyl-CoA (n-C12:0CoA) ⇌ CoA + 3-Oxotetradecanoyl-CoA | cytosol | 2.3.1.16, 2.3.1.9 | 321956.5.peg.714 | -
ACACT7r: acetyl-CoA C-acyltransferase (tetradecanoyl-CoA) (r) | Acetyl-CoA + Tetradecanoyl-CoA (n-C14:0CoA) ⇌ CoA + 3-oxopalmitoyl-CoA(4-) | cytosol | 2.3.1.155, 2.3.1.16, 2.3.1.9 | 321956.5.peg.714 | -
ACOATA: Acetyl-CoA ACP transacylase | acyl carrier protein + Acetyl-CoA ⇌ CoA + Acetyl-ACP | cytosol | 2.3.1.-, 2.3.1.179, 2.3.1.180 | 321956.5.peg.728 and 321956.5.peg.732 | -
MCOATA: Malonyl-CoA-ACP transacylase | acyl carrier protein + Malonyl-CoA ⇌ CoA + Malonyl-[acyl-carrier protein] | cytosol | 2.3.1.-, 2.3.1.0, 2.3.1.39 | 321956.5.peg.730 | -